ecoli_k12-draft (kshitijtandon/fisabio-gapseq-workshop): norspermidine biosynthesis
Organism: an organism or community that the file does not name
3 reactions and 4 genes.

1. ATP:L-aspartate 4-phosphotransferase (rxn00337_c0), EC 2.7.2.4
   ATP + L-Aspartate <=> ADP + 4-Phospho-L-aspartate  (cytosol)
   Genes: NP_414543.1 or NP_418375.1

2. L-Aspartate-4-semialdehyde:NADP+ oxidoreductase (phosphorylating) (rxn01643_c0), EC 1.2.1.11
   Phosphate + NADP + L-Aspartate4-semialdehyde <=> H+ + NADPH + 4-Phospho-L-aspartate  (cytosol)
   Genes: NP_417891.1

3. L-2,4-diaminobutyrate:2-oxoglutarate 4-aminotransferase (rxn04786_c0), EC 2.6.1.76
   L-Glutamate + L-Aspartate4-semialdehyde <=> 2-Oxoglutarate + L-2,4-Diaminobutyrate  (cytosol)
   Genes: NP_417148.1

Genes: NP_414543.1, NP_418375.1, NP_417891.1, NP_417148.1